Model Exported from COBRA Toolbox (emilpaulitz/PCM), a genome-scale metabolic model of Arabidopsis thaliana: subsystems with one or two reactions (part 3 of 3)

1. ATP:selenate adenylyltransferase, EC 2.7.7.4
   Adenosine 5-triphosphate + H+, proton + Selenate => Diphosphate, Pyrophosphate + Adenylyl selenate  (chloroplast)
   Genes: APS3 or APS4 or APS1 or APS2
   Note: Imported from aragem model, gpr from Uniprot
Subsystem: MetaCyc:selenate reduction

1. 7,9,7',9'-tetracis-lycopene cis-trans-isomerase, EC 5.2.1.13
   7,9,7',9'-tetracis-Lycopene => Lycopene  (chloroplast)
   Genes: CRTISO
   Note: Imported from aragem model, gpr from Uniprot
Subsystem: Carotenoid biosynthesis

1. 7,9,7',9'-tetracis-lycopene cis-trans-isomerase, EC 5.2.1.13
   7,9,7',9'-tetracis-Lycopene => Lycopene  (chloroplast)
   Genes: CRTISO
   Note: Imported from aragem model, gpr from Uniprot
2. 9,15,9'-tricis-zeta-carotene cis-trans-isomerase, EC 5.2.1.12
   9,15,9'-tricis-zeta-Carotene <=> 9,9'-dicis-zeta-Carotene  (chloroplast)
   Genes: Z-ISO
Subsystem: MetaCyc:trans-lycopene biosynthesis II (oxygenic phototrophs and green sulfur bacteria)

1. geranyl-diphosphate:isopentenyl-diphosphate transtransferase (adding 7 isopentenyl units), EC 2.5.1.84
   3 H+, proton + 7 [PR0101] Isopentenyl_diphosphate + Geranyl_diphosphate => 7 Diphosphate, Pyrophosphate + all-trans-Nonaprenyl diphosphate  (chloroplast)
   Genes: Os05g0582300 or Os12g0271700
   Note: Imported from aragem model, gpr from Uniprot
Subsystem: MetaCyc:nonaprenyl diphosphate biosynthesis I

1. geranylgeranyl-diphosphate:isopentenyl-diphosphate transtransferase (adding 5 isopentenyl units; 2.5.1.85
   3 H+, proton + 5 [PR0101] Isopentenyl_diphosphate + Geranylgeranyl_diphosphate => 5 Diphosphate, Pyrophosphate + all-trans-Nonaprenyl diphosphate  (chloroplast)
   Genes: SPS2 or SPS1
Subsystem: MetaCyc:nonaprenyl diphosphate biosynthesis II

1. L-arginine amidinohydrolase, EC 3.5.3.1
   H2O, water + L-Arginine <=> L-Ornithine + Urea  (chloroplast)
   Genes: ARGAH2
   Note: Imported from aragem model, gpr from Uniprot
2. L-ornithine:2-oxo-acid aminotransferase, EC 2.6.1.13
   alpha-Ketoglutarate, 2-Oxoglutarate + L-Ornithine + H+, proton <=> Glutamate + L-glutamic  (chloroplast)
   Genes: GRMZM2G119583_T02.CDS or GRMZM2G119583_T01.CDS or GRMZM2G005973_T01.CDS
   Note: Evidence and GPR from Uniprot or BRENDA
Subsystem: MetaCyc:L-arginine degradation I (arginase pathway)

1. L-arginine amidinohydrolase, EC 3.5.3.1
   H2O, water + L-Arginine <=> L-Ornithine + Urea  (chloroplast)
   Genes: ARGAH2
   Note: Imported from aragem model, gpr from Uniprot
Subsystem: MetaCyc:putrescine biosynthesis III

1. chorismate hydroxymutase, EC 5.4.4.2
   2 H+, proton + Chorismate <=> Isochorismate  (chloroplast)
   Genes: ICS2 or EDS16
Subsystem: MetaCyc:salicylate biosynthesis I

1. chorismate hydroxymutase, EC 5.4.4.2
   2 H+, proton + Chorismate <=> Isochorismate  (chloroplast)
   Genes: ICS2 or EDS16
Subsystem: MetaCyc:salicylate biosynthesis II

1. chorismate hydroxymutase, EC 5.4.4.2
   2 H+, proton + Chorismate <=> Isochorismate  (chloroplast)
   Genes: ICS2 or EDS16
2. Isochorismate transporter, precursor for SA production
   Isochorismate [chloroplast] => Isochorismate [cytosol]
Subsystem: Salicylic acid biosynthesis

1. UDP-glucose:D-glucose-6-phosphate 1-alpha-D-glucosyltransferase, EC 2.4.1.15
   UDP-Glucose + D-Glucose 6-phosphate => Uridine diphosphate + H+, proton + alpha,alpha'-Trehalose 6-phosphate  (chloroplast)
   Genes: Potri.001G139500 or Potri.006G175500 or Potri.015G074000 or Potri.010G104500 or Potri.018G097700 or Potri.008G136500 or Potri.012G078500 or Potri.011G070900 or Potri.003G094500 or Potri.004G061500 or Potri.001G383600 or Potri.011G103900 or Potri.004G064600
   Note: Evidence and GPR from Uniprot or BRENDA
2. trehalose-6-phosphate phosphohydrolase, EC 3.1.3.12
   H2O, water + alpha,alpha'-Trehalose 6-phosphate => Orthophosphate + 2 H+, proton + alpha,alpha-Trehalose  (chloroplast)
   Genes: A0AAN7RLJ0
   Note: Imported from aragem model, gpr from Uniprot
Subsystem: MetaCyc:trehalose biosynthesis I

1. UMP:diphosphate phospho-alpha-D-ribosyltransferase, EC 2.4.2.9
   Diphosphate, Pyrophosphate + Uridine 5-phosphate <=> Uracil + 5-Phosphoribosyl 1-pyrophosphate  (chloroplast)
   Genes: UPP
Subsystem: MetaCyc:pyrimidine nucleobases salvage I

1. L-arginine carboxy-lyase (agmatine-forming), EC 4.1.1.19
   L-Arginine => CO2, carbon dioxide + Agmatine  (chloroplast)
   Genes: ADC2 or ADC1
   Note: Imported from aragem model, gpr from Uniprot
2. agmatine amidinohydrolase, EC 3.5.3.11
   H2O, water + Agmatine => Urea + Putrescine  (chloroplast)
   Genes: ARGAH2
   Note: Imported from aragem model, gpr from Uniprot
Subsystem: MetaCyc:putrescine biosynthesis I

1. L-arginine carboxy-lyase (agmatine-forming), EC 4.1.1.19
   L-Arginine => CO2, carbon dioxide + Agmatine  (chloroplast)
   Genes: ADC2 or ADC1
   Note: Imported from aragem model, gpr from Uniprot
Subsystem: MetaCyc:putrescine biosynthesis II

1. O-succinyl-L-homoserine succinate-lyase (adding cysteine), EC 2.5.1.48
   Cysteine + O-Succinyl-L-homoserine <=> Cystathionine + Succinate  (chloroplast)
   Note: Imported from aragem model, gpr from Uniprot
2. L-serine hydro-lyase (adding homocysteine; L-cystathionine-forming), EC 4.2.1.22
   Serine + Homocysteine <=> H2O, water + Cystathionine  (chloroplast)
   Genes: GRMZM2G569855_T02.CDS or GRMZM2G155323_T02.CDS or GRMZM2G082185_T01.CDS or GRMZM2G569855_T01.CDS or GRMZM2G155323_T01.CDS
   Note: Evidence and GPR from Uniprot or BRENDA
Subsystem: MetaCyc:homocysteine and cysteine interconversion

1. acetyl-CoA:oxaloacetate C-acetyltransferase [(pro-S)-carboxymethyl-forming, ADP-phosphorylating], EC 2.3.3.8
   Adenosine 5-triphosphate + CoA + Citrate => Adenosine 5-diphosphate + Orthophosphate + [FA0705] CoA 2:0 [Acetyl coenzyme A] + Oxaloacetate  (chloroplast)
   Note: Imported from aragem model, gpr from Uniprot
Subsystem: MetaCyc:acetyl-CoA biosynthesis from citrate

1. sulfite:oxygen oxidoreductase, EC 1.8.3.1
   H2O, water + O2, oxygen + Sulfite => Hydrogen peroxide + Sulfate  (chloroplast)
   Note: Imported from aragem model, gpr from Uniprot
Subsystem: MetaCyc:sulfite oxidation IV (sulfite oxidase)

1. 1D-myo-inositol-3-phosphate lyase (isomerizing), EC 5.5.1.4
   D-Glucose 6-phosphate => 1D-myo-Inositol 3-phosphate  (chloroplast)
2. ATP:1D-myo-inositol 3-phosphotransferase;, EC 2.7.1.64
   Adenosine 5-triphosphate + H+, proton + myo-Inositol => Adenosine 5-diphosphate + 1D-myo-Inositol 3-phosphate  (chloroplast)
   Genes: unknown gene
   Note: Evidence and GPR from Uniprot or BRENDA
Subsystem: MetaCyc:1D-myo-inositol hexakisphosphate biosynthesis III (Spirodela polyrrhiza)

1. deoxycytidine aminohydrolase, EC 3.5.4.5
   H2O, water + H+, proton + Deoxycytidine => Ammonia + Deoxyuridine  (chloroplast)
   Genes: Potri.006G150600 or Potri.018G066400
   Note: Evidence and GPR from Uniprot or BRENDA
2. ATP:deoxyuridine 5'-phosphotransferase, EC 2.7.1.145, 2.7.1.21
   Adenosine 5-triphosphate + H+, proton + Deoxyuridine => Adenosine 5-diphosphate + dUMP  (chloroplast)
   Note: Imported from aragem model, gpr from Uniprot
Subsystem: MetaCyc:pyrimidine deoxyribonucleosides salvage

1. acetaldehyde:NAD+ oxidoreductase (CoA-acetylating), EC 1.2.1.10
   NAD+ + CoA + Acetaldehyde <=> NADH + [FA0705] CoA 2:0 [Acetyl coenzyme A] + H+, proton  (chloroplast)
   Note: Imported from aragem model, gpr from Uniprot
Subsystem: Benzoate degradation

1. acetaldehyde:NAD+ oxidoreductase (CoA-acetylating), EC 1.2.1.10
   NAD+ + CoA + Acetaldehyde <=> NADH + [FA0705] CoA 2:0 [Acetyl coenzyme A] + H+, proton  (chloroplast)
   Note: Imported from aragem model, gpr from Uniprot
Subsystem: Degradation of aromatic compounds

1. acetaldehyde:NAD+ oxidoreductase (CoA-acetylating), EC 1.2.1.10
   NAD+ + CoA + Acetaldehyde <=> NADH + [FA0705] CoA 2:0 [Acetyl coenzyme A] + H+, proton  (chloroplast)
   Note: Imported from aragem model, gpr from Uniprot
Subsystem: Dioxin degradation

1. acetaldehyde:NAD+ oxidoreductase (CoA-acetylating), EC 1.2.1.10
   NAD+ + CoA + Acetaldehyde <=> NADH + [FA0705] CoA 2:0 [Acetyl coenzyme A] + H+, proton  (chloroplast)
   Note: Imported from aragem model, gpr from Uniprot
Subsystem: Xylene degradation

1. glutathione:dehydroascorbate oxidoreductase, EC 1.8.5.1
   2 Glutathione + Dehydroascorbate => Ascorbate + Glutathione disulfide  (chloroplast)
   Genes: DHAR3
   Note: Imported from aragem model, gpr from Uniprot
2. L-ascorbate:oxygen oxidoreductase, EC 1.10.3.3
   O2, oxygen + 2 Ascorbate => 2 H2O, water + 2 Dehydroascorbate  (chloroplast)
   Note: Imported from aragem model, gpr from Uniprot
Subsystem: Ascorbate and aldarate metabolism

1. L-glutamate:NAD+ oxidoreductase (deaminating), EC 1.4.1.14, 1.4.1.2, 1.4.1.3
   H2O, water + NAD+ + Glutamate <=> NADH + Ammonia + alpha-Ketoglutarate, 2-Oxoglutarate + H+, proton  (chloroplast)
   Genes: GLT1
   Note: Imported from aragem model, gpr from Uniprot
Subsystem: MetaCyc:L-glutamate degradation I

1. protoheme,reduced ferredoxin:oxygen oxidoreductase (alpha-methene-oxidizing, hydroxylating), EC 1.14.15.20
   3 O2, oxygen + 8 H+, proton + 6 Reduced ferredoxin + Heme => 3 H2O, water + 6 Oxidized ferredoxin + Fe2+ + CO + Biliverdin  (chloroplast)
   Genes: A0ABD1G529 or A0ABD1G539 or A0ABD1G567
   Note: Imported from aragem model, gpr from Uniprot
2. (3Z)-phytochromobilin:ferredoxin oxidoreductase, EC 1.3.7.4
   4 H+, proton + 2 Reduced ferredoxin + Biliverdin => 2 Oxidized ferredoxin + (3Z)-Phytochromobilin  (chloroplast)
   Genes: HY2
   Note: Evidence and GPR from Uniprot or BRENDA
Subsystem: MetaCyc:phytochromobilin biosynthesis

1. acetyl-CoA:aralkylamine N-acetyltransferase, EC 2.3.1.87
   [FA0705] CoA 2:0 [Acetyl coenzyme A] + Serotonin => CoA + N-Acetylserotonin  (chloroplast)
   Genes: NSI or AT1G26220
   Note: Imported from aragem model, gpr from Uniprot
Subsystem: Tryptophan metabolism

1. geranyl-diphosphate diphosphate-lyase [cyclizing; (4S)-limonene-forming], EC 4.2.3.16
   Geranyl_diphosphate => Diphosphate, Pyrophosphate + (S)-Limonene  (chloroplast)
   Genes: A0A1D6LTV0
   Note: Imported from aragem model, gpr from Uniprot
Subsystem: MetaCyc:monoterpene biosynthesis

1. geranyl-diphosphate diphosphate-lyase [cyclizing; (4S)-limonene-forming], EC 4.2.3.16
   Geranyl_diphosphate => Diphosphate, Pyrophosphate + (S)-Limonene  (chloroplast)
   Genes: A0A1D6LTV0
   Note: Imported from aragem model, gpr from Uniprot
2. geranyl-diphosphate diphosphate-lyase [(3S)-linalool-forming], EC 4.2.3.25
   H2O, water + Geranyl_diphosphate => Diphosphate, Pyrophosphate + (+)-Linalool  (chloroplast)
   Genes: TPS14
   Note: Evidence and GPR from Uniprot or BRENDA
Subsystem: Monoterpenoid biosynthesis

1. ent-copalyl-diphosphate diphosphate-lyase, EC 4.2.3.19
   ent-Copalyl diphosphate => Diphosphate, Pyrophosphate + 3 H+, proton + ent-Kaurene  (chloroplast)
   Genes: GA2
   Note: Imported from aragem model, gpr from Uniprot
2. ent-copalyl-diphosphate lyase, EC 5.5.1.13
   3 H+, proton + Geranylgeranyl_diphosphate => ent-Copalyl diphosphate  (chloroplast)
   Genes: GA1
   Note: Imported from aragem model, gpr from Uniprot
Subsystem: MetaCyc:ent-kaurene biosynthesis I

1. R11100, EC 4.1.99.1, 4.1.99.2, 4.3.1.17, 4.3.3.8
   Dehydroalanine => 2-Iminopropanoate  (chloroplast)
   Genes: P25306
   Note: Evidence and GPR from Uniprot or BRENDA
2. 2-iminopropanoate aminohydrolase, EC 3.5.99.10, 4.1.99.1, 4.1.99.2, 4.3.1.17
   H2O, water + 2-Iminopropanoate => Ammonia + Pyruvate  (chloroplast)
   Genes: P25306
   Note: Evidence and GPR from Uniprot or BRENDA
Subsystem: MetaCyc:D-serine degradation

1. (6S)-6beta-hydroxy-1,4,5,6-tetrahydronicotinamide-adenine dinucleotide hydro-lyase (ATP-hydrolysing, NADH-forming), EC 4.2.1.93
   Adenosine 5-triphosphate + (6S)-6beta-Hydroxy-1,4,5,6-tetrahydronicotinamide-adenine dinucleotide => NADH + Adenosine 5-diphosphate + Orthophosphate + 3 H+, proton  (chloroplast)
   Genes: AT5G19150
   Note: Evidence and GPR from Uniprot or BRENDA
Subsystem: MetaCyc:NADH repair (eukaryotes)

1. (6S)-6beta-hydroxy-1,4,5,6-tetrahydronicotinamide-adenine-dinucleotide-phosphate hydro-lyase (ATP-hydrolysing; NADPH-forming), EC 4.2.1.93
   Adenosine 5-triphosphate + (6S)-6beta-Hydroxy-1,4,5,6-tetrahydronicotinamide-adenine dinucleotide phosphate => NADPH + Adenosine 5-diphosphate + Orthophosphate + H+, proton  (chloroplast)
   Genes: AT5G19150
   Note: Evidence and GPR from Uniprot or BRENDA
Subsystem: MetaCyc:NADPH repair (eukaryotes)

1. ATP:L-methionine S-adenosyltransferase, EC 2.5.1.6
   H2O, water + Adenosine 5-triphosphate + L-Methionine => Orthophosphate + Diphosphate, Pyrophosphate + S-Adenosylmethionine  (chloroplast)
   Genes: GRMZM2G120302_T02.CDS or GRMZM2G120302_T01.CDS
   Note: Evidence and GPR from Uniprot or BRENDA
2. S-adenosyl-L-homocysteine hydrolase, EC 3.13.2.1
   H2O, water + Adenosylhomocysteine => Homocysteine + Adenosine  (chloroplast)
   Genes: Potri.001G320500 or Potri.017G059400
   Note: Evidence and GPR from Uniprot or BRENDA
Subsystem: MetaCyc:L-methionine degradation I (to L-homocysteine)

1. ATP:L-methionine S-adenosyltransferase, EC 2.5.1.6
   H2O, water + Adenosine 5-triphosphate + L-Methionine => Orthophosphate + Diphosphate, Pyrophosphate + S-Adenosylmethionine  (chloroplast)
   Genes: GRMZM2G120302_T02.CDS or GRMZM2G120302_T01.CDS
   Note: Evidence and GPR from Uniprot or BRENDA
Subsystem: MetaCyc:S-adenosyl-L-methionine biosynthesis

1. ATP:L-methionine S-adenosyltransferase, EC 2.5.1.6
   H2O, water + Adenosine 5-triphosphate + L-Methionine => Orthophosphate + Diphosphate, Pyrophosphate + S-Adenosylmethionine  (chloroplast)
   Genes: GRMZM2G120302_T02.CDS or GRMZM2G120302_T01.CDS
   Note: Evidence and GPR from Uniprot or BRENDA
Subsystem: MetaCyc:ethene biosynthesis I (plants)

1. ATP:adenosine 5'-phosphotransferase, EC 2.7.1.20
   Adenosine 5-triphosphate + Adenosine => Adenosine 5-diphosphate + Adenosine 5-monophosphate + H+, proton  (chloroplast)
   Genes: GRMZM2G144245_T01.CDS or GRMZM2G051842_T01.CDS or GRMZM2G171400_T01.CDS or GRMZM2G473104_T01.CDS or GRMZM2G072091_T01.CDS or GRMZM2G121128_T01.CDS or GRMZM2G051842_T02.CDS
   Note: Evidence and GPR from Uniprot or BRENDA
Subsystem: MetaCyc:adenine and adenosine salvage VI

1. cytidine-5'-monophosphate phosphohydrolase, EC 3.1.3.5, 3.1.3.91
   H2O, water + Cytidine 5-monophosphate => Orthophosphate + Cytidine  (chloroplast)
   Genes: GRMZM2G044819_T01.CDS or GRMZM2G044819_T02.CDS or GRMZM2G044819_T03.CDS
   Note: Evidence and GPR from Uniprot or BRENDA
2. uridine 5'-monophosphate phosphohydrolase, EC 3.1.3.5
   H2O, water + Uridine 5-phosphate => Orthophosphate + Uridine  (chloroplast)
   Genes: GRMZM2G044819_T01.CDS or GRMZM2G044819_T02.CDS or GRMZM2G044819_T03.CDS
   Note: Evidence and GPR from Uniprot or BRENDA
Subsystem: MetaCyc:UTP and CTP dephosphorylation I

1. L-ornithine:2-oxo-acid aminotransferase, EC 2.6.1.13
   alpha-Ketoglutarate, 2-Oxoglutarate + L-Ornithine + H+, proton <=> Glutamate + L-glutamic  (chloroplast)
   Genes: GRMZM2G119583_T02.CDS or GRMZM2G119583_T01.CDS or GRMZM2G005973_T01.CDS
   Note: Evidence and GPR from Uniprot or BRENDA
Subsystem: MetaCyc:L-ornithine biosynthesis II

1. AMP aminohydrolase, EC 3.5.4.17, 3.5.4.6
   H2O, water + Adenosine 5-monophosphate + H+, proton => Ammonia + Inosine 5-Monophosphate  (chloroplast)
   Genes: Potri.006G102000 or Potri.016G119300 or Potri.010G034800
   Note: Evidence and GPR from Uniprot or BRENDA
2. IMP:NAD+ oxidoreductase, EC 1.1.1.205
   H2O, water + NAD+ + H+, proton + Inosine 5-Monophosphate <=> NADH + Xanthosine 5'-phosphate  (chloroplast)
   Genes: GRMZM2G035042_T01.CDS
   Note: Evidence and GPR from Uniprot or BRENDA
Subsystem: MetaCyc:adenosine nucleotides degradation I

1. guanosine 5'-monophosphate phosphohydrolase, EC 3.1.3.5
   H2O, water + GMP => Orthophosphate + 2 H+, proton + Guanosine  (chloroplast)
   Genes: GRMZM2G044819_T01.CDS or GRMZM2G044819_T02.CDS or GRMZM2G044819_T03.CDS
   Note: Evidence and GPR from Uniprot or BRENDA
Subsystem: MetaCyc:guanosine nucleotides degradation I

1. guanosine 5'-monophosphate phosphohydrolase, EC 3.1.3.5
   H2O, water + GMP => Orthophosphate + 2 H+, proton + Guanosine  (chloroplast)
   Genes: GRMZM2G044819_T01.CDS or GRMZM2G044819_T02.CDS or GRMZM2G044819_T03.CDS
   Note: Evidence and GPR from Uniprot or BRENDA
Subsystem: MetaCyc:guanosine nucleotides degradation II

1. (2E,6E)-farnesyl-diphosphate:isopentenyl-diphosphate farnesyltranstransferase (adding 3 isopentenyl units), EC 2.5.1.83
   3 H+, proton + 3 [PR0101] Isopentenyl_diphosphate + [PR010301] trans_trans-Farnesyl_diphosphate => 3 Diphosphate, Pyrophosphate + all-trans-Hexaprenyl diphosphate  (chloroplast)
   Genes: GRMZM2G112728_T05.CDS or GRMZM2G163809_T05.CDS or GRMZM2G112728_T03.CDS or GRMZM2G115077_T01.CDS or GRMZM2G112728_T01.CDS or GRMZM2G163809_T03.CDS or GRMZM2G163809_T06.CDS or GRMZM2G112728_T06.CDS or GRMZM2G112728_T04.CDS or GRMZM2G163809_T04.CDS or GRMZM2G112728_T02.CDS or GRMZM2G163809_T01.CDS or GRMZM2G163809_T02.CDS
   Note: Evidence and GPR from Uniprot or BRENDA
Subsystem: MetaCyc:hexaprenyl diphosphate biosynthesis

1. (2E,6E)-farnesyl-diphosphate:isopentenyl-diphosphate farnesyltranstransferase (adding 4 isopentenyl units), EC 2.5.1.30
   3 H+, proton + 4 [PR0101] Isopentenyl_diphosphate + [PR010301] trans_trans-Farnesyl_diphosphate => 4 Diphosphate, Pyrophosphate + all-trans-Heptaprenyl diphosphate  (chloroplast)
   Genes: GRMZM2G112728_T05.CDS or GRMZM2G163809_T05.CDS or GRMZM2G112728_T03.CDS or GRMZM2G115077_T01.CDS or GRMZM2G112728_T01.CDS or GRMZM2G163809_T03.CDS or GRMZM2G163809_T06.CDS or GRMZM2G112728_T06.CDS or GRMZM2G112728_T04.CDS or GRMZM2G163809_T04.CDS or GRMZM2G112728_T02.CDS or GRMZM2G163809_T01.CDS or GRMZM2G163809_T02.CDS
   Note: Evidence and GPR from Uniprot or BRENDA
Subsystem: MetaCyc:heptaprenyl diphosphate biosynthesis

1. 4-hydroxyphenylpyruvate:oxygen oxidoreductase (hydroxylating,decarboxylating); 1.13.11.27
   O2, oxygen + 3-(4-Hydroxyphenyl)pyruvate => CO2, carbon dioxide + Homogentisate  (chloroplast)
   Genes: PDS1
Subsystem: MetaCyc:plastoquinol-9 biosynthesis I

1. (2E,6E)-farnesyl-diphosphate:isopentenyl-diphosphate farnesyltranstransferase (adding 5 isopentenyl units), EC 2.5.1.90
   3 H+, proton + 5 [PR0101] Isopentenyl_diphosphate + [PR010301] trans_trans-Farnesyl_diphosphate => 5 Diphosphate, Pyrophosphate + all-trans-Octaprenyl diphosphate  (chloroplast)
   Genes: GRMZM2G112728_T05.CDS or GRMZM2G163809_T05.CDS or GRMZM2G112728_T03.CDS or GRMZM2G115077_T01.CDS or GRMZM2G112728_T01.CDS or GRMZM2G163809_T03.CDS or GRMZM2G163809_T06.CDS or GRMZM2G112728_T06.CDS or GRMZM2G112728_T04.CDS or GRMZM2G163809_T04.CDS or GRMZM2G112728_T02.CDS or GRMZM2G163809_T01.CDS or GRMZM2G163809_T02.CDS
   Note: Evidence and GPR from Uniprot or BRENDA
Subsystem: MetaCyc:octaprenyl diphosphate biosynthesis

1. dUTP nucleotidohydrolase, EC 3.6.1.23
   H2O, water + H+, proton + dUTP => Diphosphate, Pyrophosphate + dUMP  (chloroplast)
   Genes: unknown gene
   Note: Evidence and GPR from Uniprot or BRENDA
Subsystem: MetaCyc:pyrimidine deoxyribonucleotides dephosphorylation

1. cytidine aminohydrolase, EC 3.5.4.5
   H2O, water + H+, proton + Cytidine => Ammonia + Uridine  (chloroplast)
   Genes: Potri.006G150600 or Potri.018G066400
   Note: Evidence and GPR from Uniprot or BRENDA
Subsystem: MetaCyc:pyrimidine ribonucleosides salvage II

1. urea amidohydrolase, EC 3.5.1.5
   H2O, water + 2 H+, proton + Urea => CO2, carbon dioxide + 2 Ammonia  (chloroplast)
   Genes: Potri.008G177900
   Note: Evidence and GPR from Uniprot or BRENDA
Subsystem: MetaCyc:urea degradation II

1. ATP:pseudouridine 5'-phosphotransferase, EC 2.7.1.83
   Adenosine 5-triphosphate + H+, proton + Pseudouridine => Adenosine 5-diphosphate + Pseudouridine 5'-phosphate  (chloroplast)
   Genes: Potri.004G151600 or Potri.004G152100
   Note: Evidence and GPR from Uniprot or BRENDA
2. uracil hydro-lyase (adding D-ribose 5-phosphate;pseudouridine-5'-phosphate-forming), EC 4.2.1.70
   2 H+, proton + Uracil + D-Ribose 5-phosphate <=> H2O, water + Pseudouridine 5'-phosphate  (chloroplast)
   Genes: Potri.013G154200 or Potri.009G048600 or Potri.002G014366 or Potri.005G199300 or Potri.002G014432 or Potri.005G247000 or Potri.001G254001
   Note: Evidence and GPR from Uniprot or BRENDA
Subsystem: MetaCyc:pseudouridine degradation

1. GDP-alpha-D-mannose 4,6-hydro-lyase (GDP-4-dehydro-alpha-D-rhamnose-forming);, EC 4.2.1.47
   GDP-mannose => H2O, water + GDP-4-dehydro-6-deoxy-D-mannose  (chloroplast)
   Genes: Potri.005G116200 or Potri.007G013900 or GMD1
   Note: Evidence and GPR from Uniprot or BRENDA
Subsystem: MetaCyc:GDP-L-fucose biosynthesis I (from GDP-D-mannose)

1. L-asparagine amidohydrolase, EC 3.5.1.1, 3.5.1.38, 3.5.5.4
   H2O, water + L-Asparagine => Ammonia + Aspartate  (chloroplast)
   Genes: Potri.004G199600 or Potri.006G207700 or Potri.009G161001 or Potri.016G074200 or Potri.002G122900 or Potri.014G080600 or Potri.012G063400 or Potri.014G022900
   Note: Evidence and GPR from Uniprot or BRENDA
Subsystem: MetaCyc:L-asparagine degradation I

1. ATP:guanosine 5'-phosphotransferase, EC 2.7.1.73
   Adenosine 5-triphosphate + H+, proton + Guanosine => Adenosine 5-diphosphate + GMP  (chloroplast)
   Note: Evidence and GPR from Uniprot or BRENDA
Subsystem: MetaCyc:guanine and guanosine salvage III

1. succinate-semialdehyde:NAD+ oxidoreductase, EC 1.2.1.16, 1.2.1.24
   H2O, water + NAD+ + Succinate semialdehyde => NADH + H+, proton + Succinate  (chloroplast)
   Genes: Potri.016G102000 or Potri.010G174000 or Potri.008G081900
   Note: Evidence and GPR from Uniprot or BRENDA
2. 4-aminobutanoate:2-oxoglutarate aminotransferase, EC 2.6.1.19
   alpha-Ketoglutarate, 2-Oxoglutarate + H+, proton + 4-Aminobutanoate <=> Glutamate + Succinate semialdehyde  (chloroplast)
   Genes: Potri.016G018500 or Potri.006G020900
   Note: Evidence and GPR from Uniprot or BRENDA
Subsystem: MetaCyc:4-aminobutanoate degradation I

1. succinate-semialdehyde:NAD+ oxidoreductase, EC 1.2.1.16, 1.2.1.24
   H2O, water + NAD+ + Succinate semialdehyde => NADH + H+, proton + Succinate  (chloroplast)
   Genes: Potri.016G102000 or Potri.010G174000 or Potri.008G081900
   Note: Evidence and GPR from Uniprot or BRENDA
Subsystem: MetaCyc:4-aminobutanoate degradation IV

1. succinate-semialdehyde:NAD+ oxidoreductase, EC 1.2.1.16, 1.2.1.24
   H2O, water + NAD+ + Succinate semialdehyde => NADH + H+, proton + Succinate  (chloroplast)
   Genes: Potri.016G102000 or Potri.010G174000 or Potri.008G081900
   Note: Evidence and GPR from Uniprot or BRENDA
Subsystem: Tyrosine metabolism

1. L-cysteine hydrogen-sulfide-lyase (adding HCN), EC 4.4.1.9
   Cysteine + Hydrogen cyanide <=> H+, proton + Hydrosulfide + 3-Cyano-L-alanine  (chloroplast)
   Genes: Potri.002G160800 or Potri.014G086300
   Note: Evidence and GPR from Uniprot or BRENDA
Subsystem: MetaCyc:cyanide degradation

1. L-cysteine hydrogen-sulfide-lyase (adding HCN), EC 4.4.1.9
   Cysteine + Hydrogen cyanide <=> H+, proton + Hydrosulfide + 3-Cyano-L-alanine  (chloroplast)
   Genes: Potri.002G160800 or Potri.014G086300
   Note: Evidence and GPR from Uniprot or BRENDA
2. L-asparagine hydro-lyase (3-cyanoalanine-forming), EC 3.5.5.4, 4.2.1.65
   H2O, water + 3-Cyano-L-alanine => L-Asparagine  (chloroplast)
   Genes: Potri.004G199600 or Potri.006G207700 or Potri.009G161001 or Potri.016G074200
   Note: Evidence and GPR from Uniprot or BRENDA
Subsystem: MetaCyc:cyanide detoxification I

1. D-mannose-6-phosphate aldose-ketose-isomerase, EC 5.3.1.8
   2 H+, proton + D-Mannose 6-phosphate <=> D-Fructose 6-phosphate  (chloroplast)
   Genes: Potri.004G099100 or Potri.017G115500
   Note: Evidence and GPR from Uniprot or BRENDA
Subsystem: MetaCyc:D-mannose degradation I

1. D-mannose-6-phosphate aldose-ketose-isomerase, EC 5.3.1.8
   2 H+, proton + D-Mannose 6-phosphate <=> D-Fructose 6-phosphate  (chloroplast)
   Genes: Potri.004G099100 or Potri.017G115500
   Note: Evidence and GPR from Uniprot or BRENDA
Subsystem: MetaCyc:mannitol biosynthesis

1. D-mannose-6-phosphate aldose-ketose-isomerase, EC 5.3.1.8
   2 H+, proton + D-Mannose 6-phosphate <=> D-Fructose 6-phosphate  (chloroplast)
   Genes: Potri.004G099100 or Potri.017G115500
   Note: Evidence and GPR from Uniprot or BRENDA
Subsystem: MetaCyc:mannitol degradation II

1. ATP:glycerol 3-phosphotransferase, EC 2.7.1.30
   Adenosine 5-triphosphate + Glycerol <=> Adenosine 5-diphosphate + H+, proton + sn-Glycerol 3-phosphate  (chloroplast)
   Genes: Potri.009G122300 or Potri.003G030900
   Note: Evidence and GPR from Uniprot or BRENDA
Subsystem: MetaCyc:glycerol degradation I

1. L-serine:pyruvate aminotransferase, EC 2.6.1.51
   Pyruvate + Serine + H+, proton <=> L-Alanine + Hydroxypyruvate  (chloroplast)
   Genes: Potri.001G253300 or Potri.009G047700
   Note: Evidence and GPR from Uniprot or BRENDA
Subsystem: MetaCyc:L-serine biosynthesis II

1. L-threonine acetaldehyde-lyase (glycine-forming), EC 4.1.2.48, 4.1.2.5
   L-Threonine <=> Glycine + Acetaldehyde  (chloroplast)
   Genes: Potri.013G046400 or Potri.019G018500
   Note: Evidence and GPR from Uniprot or BRENDA
Subsystem: MetaCyc:glycine biosynthesis